One subsystem of AGORA 1.03 Capnocytophaga granulosa ATCC 51502, a genome-scale metabolic model of Capnocytophaga granulosa ATCC 51502: 4 reactions and 5 genes.

reaction | equation | compartment | EC | gene rule | PMID
Cytochrome Cbb3 oxidase (Ubiquinol) | 4 H+ [cytosol] + 0.5 O2 [cytosol] + Ubiquinol-8 [cytosol] -> H2O [cytosol] + 4 H+ [extracellular space] + Ubiquinone-8 [cytosol] | several | - | 641143.3.peg.733 and 641143.3.peg.735 | -
cytochrome-c oxidase (2 protons) | 2 Ferrocytochrome C + 2 H+ + 0.5 O2 -> 2 Ferricytochrome c + H2O | cytosol | - | g.32240.CDS.817 or g.32240.CDS.497 or g.32240.CDS.497 | -
Cytochrome oxidase, proton pump (Menaquinol) | 4 H+ [cytosol] + Menaquinol 8 [cytosol] + 0.5 O2 [cytosol] -> H2O [cytosol] + 4 H+ [extracellular space] + Menaquinone 8 [cytosol] | several | - | 641143.3.peg.733 and 641143.3.peg.735 | -
Inorganic Diphosphatase | H2O + Diphosphate -> H+ + 2 phosphate | cytosol | 3.6.1.1 | g.32240.CDS.1561 | -

Subsystem: Oxidative phosphorylation